AGORA2 Salmonella enterica subsp enterica serovar Enteritidis str 58 6482: Cholesterol metabolism
Organism: Salmonella enterica subsp enterica serovar Enteritidis str 58 6482
4 reactions and 3 genes.

reaction | equation | compartment | EC | gene rule | PMID
DMATT: Dimethylallyltranstransferase | Dimethylallyl diphosphate + Isopentenyl diphosphate -> Geranyl diphosphate + Diphosphate | cytosol | 2.5.1.1 | unknown gene and SEEE6482_RS28265 and SEEE6482_RS45295 and unknown gene | -
GRTT: Geranyltranstransferase | Geranyl diphosphate + Isopentenyl diphosphate -> Farnesyl diphosphate + Diphosphate | cytosol | 2.5.1.10 | unknown gene and SEEE6482_RS28265 and SEEE6482_RS45295 and unknown gene | -
FRTT: Farnesyltranstransferase | Farnesyl diphosphate + Isopentenyl diphosphate -> 2-trans,6-trans,10-trans-geranylgeranyl diphosphate(3-) + Diphosphate | cytosol | 2.5.1.29 | SEEE6482_RS28265 | -
FT: Farnesyltranstransferase (Trans, Trans, Cis-Geranylgeranyl Diphosphate-Generating) | Farnesyl diphosphate + Isopentenyl diphosphate -> Diphosphate + trans,trans,cis-Geranylgeranyl diphosphate | cytosol | 2.5.1.- | SEEE6482_RS34075 | -

Genes: SEEE6482_RS28265, SEEE6482_RS45295, SEEE6482_RS34075